A KEGG organism pathway
Organism: Rhodothermus marinus SG0.5JP17-172 (Prokaryotes > Bacteria > Rhodothermota > Rhodothermus)
Projected from a reference pathway through KEGG orthologs, so not all of it need apply to this organism.

[Reactions]
- L-Tyrosine => L-Tyrosyl-tRNA(Tyr). ATP + L-Tyrosine + tRNA(Tyr) <=> AMP + Diphosphate + L-Tyrosyl-tRNA(Tyr) (R02918, EC 6.1.1.1). Catalysed by tyrosyl-tRNA synthetase: Rhom172_1844.
- L-Alanine => L-Alanyl-tRNA. ATP + L-Alanine + tRNA(Ala) <=> AMP + Diphosphate + L-Alanyl-tRNA (R03038, EC 6.1.1.7). Catalysed by alanyl-tRNA synthetase: Rhom172_1232.
- L-Arginine => L-Arginyl-tRNA(Arg). ATP + L-Arginine + tRNA(Arg) <=> AMP + Diphosphate + L-Arginyl-tRNA(Arg) (R03646, EC 6.1.1.19). Catalysed by arginyl-tRNA synthetase: Rhom172_2249.
- L-Asparagine => L-Asparaginyl-tRNA(Asn). ATP + L-Asparagine + tRNA(Asn) <=> AMP + Diphosphate + L-Asparaginyl-tRNA(Asn) (R03648, EC 6.1.1.22). Catalysed by asparaginyl-tRNA synthetase: Rhom172_1517.
- L-Asparaginyl-tRNA(Asn) => L-Aspartyl-tRNA(Asn). L-Asparaginyl-tRNA(Asn) + L-Glutamate + Orthophosphate + ADP <=> L-Aspartyl-tRNA(Asn) + L-Glutamine + ATP + H2O (R04212, EC 6.3.5.6). Catalysed by aspartyl-tRNA(Asn)/glutamyl-tRNA(Gln) amidotransferase subunit A: Rhom172_2509; aspartyl-tRNA(Asn)/glutamyl-tRNA(Gln) amidotransferase subunit B: Rhom172_1536; aspartyl-tRNA(Asn)/glutamyl-tRNA(Gln) amidotransferase subunit C: Rhom172_0565.
- L-Cysteine => L-Cysteinyl-tRNA(Cys). ATP + L-Cysteine + tRNA(Cys) <=> AMP + Diphosphate + L-Cysteinyl-tRNA(Cys) (R03650, EC 6.1.1.16). Catalysed by cysteinyl-tRNA synthetase: Rhom172_2075.
- Glutaminyl-tRNA => L-Glutamyl-tRNA(Gln). Glutaminyl-tRNA + L-Glutamate + Orthophosphate + ADP <=> L-Glutamyl-tRNA(Gln) + L-Glutamine + ATP + H2O (R03905, EC 6.3.5.7). Catalysed by aspartyl-tRNA(Asn)/glutamyl-tRNA(Gln) amidotransferase subunit A: Rhom172_2509; aspartyl-tRNA(Asn)/glutamyl-tRNA(Gln) amidotransferase subunit B: Rhom172_1536; aspartyl-tRNA(Asn)/glutamyl-tRNA(Gln) amidotransferase subunit C: Rhom172_0565.
- Glycine => Glycyl-tRNA(Gly). ATP + Glycine + tRNA(Gly) <=> AMP + Diphosphate + Glycyl-tRNA(Gly) (R03654, EC 6.1.1.14). Catalysed by glycyl-tRNA synthetase: Rhom172_2483.
- L-Histidine => L-Histidyl-tRNA(His). ATP + L-Histidine + tRNA(His) <=> AMP + Diphosphate + L-Histidyl-tRNA(His) (R03655, EC 6.1.1.21). Catalysed by histidyl-tRNA synthetase: Rhom172_1184.
- L-Isoleucine => L-Isoleucyl-tRNA(Ile). ATP + L-Isoleucine + tRNA(Ile) <=> AMP + Diphosphate + L-Isoleucyl-tRNA(Ile) (R03656, EC 6.1.1.5). Catalysed by isoleucyl-tRNA synthetase: Rhom172_0818.
- L-Leucine => L-Leucyl-tRNA. ATP + L-Leucine + tRNA(Leu) <=> AMP + Diphosphate + L-Leucyl-tRNA (R03657, EC 6.1.1.4). Catalysed by leucyl-tRNA synthetase: Rhom172_2212.
- L-Lysine => L-Lysyl-tRNA. ATP + L-Lysine + tRNA(Lys) <=> AMP + Diphosphate + L-Lysyl-tRNA (R03658, EC 6.1.1.6). Catalysed by lysyl-tRNA synthetase, class II: Rhom172_0283.
- L-Methionine => L-Methionyl-tRNA. ATP + L-Methionine + tRNA(Met) <=> AMP + Diphosphate + L-Methionyl-tRNA (R03659, EC 6.1.1.10). Catalysed by methionyl-tRNA synthetase: Rhom172_1222.
- L-Methionyl-tRNA + 10-Formyltetrahydrofolate <=> Tetrahydrofolate + N-Formylmethionyl-tRNA (R03940, EC 2.1.2.9). Catalysed by methionyl-tRNA formyltransferase: Rhom172_2560.
- L-Phenylalanine => L-Phenylalanyl-tRNA(Phe). ATP + L-Phenylalanine + tRNA(Phe) <=> AMP + Diphosphate + L-Phenylalanyl-tRNA(Phe) (R03660, EC 6.1.1.20). Catalysed by phenylalanyl-tRNA synthetase alpha chain: Rhom172_0614; phenylalanyl-tRNA synthetase beta chain: Rhom172_0613.
- L-Proline => L-Prolyl-tRNA(Pro). ATP + L-Proline + tRNA(Pro) <=> AMP + Diphosphate + L-Prolyl-tRNA(Pro) (R03661, EC 6.1.1.15). Catalysed by prolyl-tRNA synthetase: Rhom172_2272.
- L-Serine => L-Seryl-tRNA(Ser). ATP + L-Serine + tRNA(Ser) <=> AMP + Diphosphate + L-Seryl-tRNA(Ser) (R03662, EC 6.1.1.11). Catalysed by seryl-tRNA synthetase: Rhom172_0896.
- L-Threonine => L-Threonyl-tRNA(Thr). ATP + L-Threonine + tRNA(Thr) <=> AMP + Diphosphate + L-Threonyl-tRNA(Thr) (R03663, EC 6.1.1.3). Catalysed by threonyl-tRNA synthetase: Rhom172_0618.
- L-Tryptophan => L-Tryptophanyl-tRNA(Trp). ATP + L-Tryptophan + tRNA(Trp) <=> AMP + Diphosphate + L-Tryptophanyl-tRNA(Trp) (R03664, EC 6.1.1.2). Catalysed by tryptophanyl-tRNA synthetase: Rhom172_1831.
- L-Valine => L-Valyl-tRNA(Val). ATP + L-Valine + tRNA(Val) <=> AMP + Diphosphate + L-Valyl-tRNA(Val) (R03665, EC 6.1.1.9). Catalysed by valyl-tRNA synthetase: Rhom172_2160.
- L-Aspartate => L-Aspartyl-tRNA(Asp). tRNA(Asp) + L-Aspartate + ATP <=> L-Aspartyl-tRNA(Asp) + Diphosphate + AMP (R05577, EC 6.1.1.12). Catalysed by aspartyl-tRNA synthetase: Rhom172_2348.
- L-Glutamate => L-Glutamyl-tRNA(Glu). tRNA(Glu) + L-Glutamate + ATP <=> L-Glutamyl-tRNA(Glu) + Diphosphate + AMP (R05578, EC 6.1.1.17). Catalysed by glutamyl-tRNA synthetase: Rhom172_1332.
- L-Serine => L-Seryl-tRNA(Sec). ATP + L-Serine + tRNA(Sec) <=> AMP + Diphosphate + L-Seryl-tRNA(Sec) (R08218, EC 6.1.1.11). Catalysed by seryl-tRNA synthetase: Rhom172_0896.

[Other genes on the map]
- Rhom172_R0008: tRNA-Ala [K14218]
- Rhom172_R0017: tRNA-Ala [K14218]
- Rhom172_R0021: tRNA-Ala [K14218]
- Rhom172_R0003: tRNA-Arg [K14219]
- Rhom172_R0020: tRNA-Arg [K14219]
- Rhom172_R0039: tRNA-Arg [K14219]
- Rhom172_R0041: tRNA-Arg [K14219]
- Rhom172_R0049: tRNA-Asn [K14220]
- Rhom172_R0040: tRNA-Asp [K14221]
- Rhom172_R0002: tRNA-Cys [K14222]
- Rhom172_R0022: tRNA-Gln [K14223]
- Rhom172_R0047: tRNA-Gln [K14223]
- Rhom172_R0026: tRNA-Glu [K14224]
- Rhom172_R0043: tRNA-Glu [K14224]
- Rhom172_R0029: tRNA-Gly [K14225]
- Rhom172_R0042: tRNA-Gly [K14225]
- Rhom172_R0051: tRNA-Gly [K14225]
- Rhom172_R0025: tRNA-His [K14226]
- Rhom172_R0007: tRNA-Ile [K14227]
- Rhom172_R0012: tRNA-Leu [K14228]
- Rhom172_R0032: tRNA-Leu [K14228]
- Rhom172_R0037: tRNA-Leu [K14228]
- Rhom172_R0044: tRNA-Leu [K14228]
- Rhom172_R0048: tRNA-Leu [K14228]
- Rhom172_R0013: tRNA-Lys [K14229]
- Rhom172_R0034: tRNA-Lys [K14229]
- Rhom172_R0016: tRNA-Met [K14230]
- Rhom172_R0018: tRNA-Met [K14230]
- Rhom172_R0019: tRNA-Met [K14230]
- Rhom172_R0036: tRNA-Phe [K14231]
- Rhom172_R0004: tRNA-Pro [K14232]
- Rhom172_R0033: tRNA-Pro [K14232]
- Rhom172_R0045: tRNA-Pro [K14232]
- Rhom172_R0001: tRNA-Ser [K14233]
- Rhom172_R0005: tRNA-Ser [K14233]
- Rhom172_R0011: tRNA-Ser [K14233]
- Rhom172_R0024: tRNA-Ser [K14233]
- Rhom172_R0027: tRNA-Thr [K14234]
- Rhom172_R0030: tRNA-Thr [K14234]
- Rhom172_R0035: tRNA-Thr [K14234]
- Rhom172_R0031: tRNA-Trp [K14235]
- Rhom172_R0028: tRNA-Tyr [K14236]
- Rhom172_R0015: tRNA-Val [K14237]
- Rhom172_R0050: tRNA-Val [K14237]
- Rhom172_R0052: tRNA-Val [K14237]

The pathway described above: Aminoacyl-tRNA biosynthesis - Rhodothermus marinus SG0.5JP17-172
KEGG pathway rmg00970
Class: Genetic Information Processing > Translation
